Path2Models BMID000000142686: Starch and sucrose metabolism
Organism: Chlamydia trachomatis L2b/Ams5
9 reactions and 10 genes.
The model assigns no subsystems; reactions are grouped by the KEGG pathway of their KEGG reaction, so a group may be only a fragment of its pathway. Arrows are two-way because the pipeline did not curate directions.

1. alpha-D-Glucose 6-phosphate ketol-isomerase (MNXR35757_i), EC 5.3.1.9
   beta-D-fructofuranose 6-phosphate(2-) ⇌ alpha-D-glucose 6-phosphate(2-)  (intracellular)
   Genes: L2BAMS5_00392 or MetaCyc_GJU4_399_MONOMER

2. alpha-D-Glucose 1-phosphate 1,6-phosphomutase (MNXR34277_i), EC 5.4.2.10, 5.4.2.2, 5.4.2.5, 5.4.2.6, 5.4.2.8
   alpha-D-glucose 6-phosphate(2-) ⇌ alpha-D-glucose 1-phosphate(2-)  (intracellular)
   Genes: MetaCyc_GJU4_309_MONOMER

3. ATP:alpha-D-glucose-1-phosphate adenylyltransferase (MNXR33815_i), EC 2.7.7.27
   H(+) + ATP + alpha-D-glucose 1-phosphate(2-) ⇌ diphosphate(3-) + ADP-D-glucose  (intracellular)
   Genes: L2BAMS5_00514 or MetaCyc_GJU4_519_MONOMER

4. ADP-glucose:1,4-alpha-D-glucan 4-alpha-D-glucosyltransferase (MNXR59368_i), EC 2.4.1.21
   linear maltodextrin + ADP ⇌ ADP-D-glucose + linear maltodextrin  (intracellular)
   Genes: L2BAMS5_00847

5. 1,4-alpha-D-Glucan:1,4-alpha-D-glucan 6-alpha-D-(1,4-alpha-D-glucano)-transferase (MNXR59322_i), EC 2.4.1.18
   linear maltodextrin ⇌ starch  (intracellular)
   Genes: L2BAMS5_00926

6. 1,4-alpha-D-Glucan:orthophosphate alpha-D-glucosyltransferase (MNXR59323_i), EC 2.4.1.1
   linear maltodextrin + alpha-D-glucose 1-phosphate(2-) ⇌ starch + phosphate  (intracellular)
   Genes: L2BAMS5_00254

7. R09995 (MNXR61295_i)
   alpha,alpha-trehalose ⇌ starch  (intracellular)
   Genes: L2BAMS5_00044

8. 1,4-alpha-D-Glucan:1,4-alpha-D-glucan 4-alpha-D-glycosyltransferase (MNXR59801_i), EC 2.4.1.25
   maltose ⇌ D-glucopyranose + linear maltodextrin  (intracellular)
   Genes: L2BAMS5_00088

9. maltose glucohydrolase (MNXR14508_i), EC 3.2.1.20
   maltose + H2O ⇌ 2 alpha-D-glucose  (intracellular)
   Genes: L2BAMS5_00088